Glycine, serine, alanine, and threonine metabolism in Acinetobacter baumannii OIFC065
Subsystem of AGORA2 Acinetobacter baumannii OIFC065, a genome-scale metabolic model of Acinetobacter baumannii OIFC065, version 2.01. It holds 22 reactions and 29 genes.

reaction | equation | compartment | EC | gene rule | PMID
Aminoacetone:Oxygen Oxidoreductase (Deaminating) (Flavin-Containing) | ammonioacetone + H2O + O2 → Hydrogen peroxide + methylglyoxal + Ammonium | cytosol | 1.4.3.21, 1.4.3.4, 1.4.3.6 | ACIN5065_RS20305 | -
aspartate kinase, irreversible | L-aspartate + ATP → 4-Phospho-L-aspartate + ADP | cytosol | - | 903932.3.1342.peg | -
aspartate-semialdehyde dehydrogenase | L-Aspartate 4-semialdehyde + NADP+ + phosphate ⇌ 4-Phospho-L-aspartate + H+ + NADPH | cytosol | 1.2.1.11 | 903932.3.2979_2.peg | -
choline dehydrogenase | Choline + NAD+ → betaine aldehyde + H+ + NADH | cytosol | 1.1.1.-, 1.1.1.1 | ACIN5065_RS15180 | -
betaine-aldehyde dehydrogenase | betaine aldehyde + H2O + NAD+ → glycine betaine + 2 H+ + NADH | cytosol | 1.2.1.8 | ACIN5065_RS15185 | -
betaine-aldehyde dehydrogenase | betaine aldehyde + H2O + NADP+ → glycine betaine + 2 H+ + NADPH | cytosol | 1.2.1.8 | ACIN5065_RS15185 | -
pro-D[c]:oxygen oxidoreductase (deaminating) | O2 + D-proline → 1-pyrroline-2-carboxylate + Hydrogen peroxide + H+ | cytosol | 1.4.3.3 | ACIN5065_RS11825 | -
glycerate dehydrogenase | H+ + 3-hydroxypyruvate + NADH ⇌ D-glycerate + NAD+ | cytosol | 1.1.1.29 | ACIN5065_RS13095 | -
Glycerate dehydrogenase (NADP) | H+ + 3-hydroxypyruvate + NADPH ⇌ D-glycerate + NADP+ | cytosol | 1.1.1.79, 1.1.1.81 | ACIN5065_RS13095 | -
homoserine dehydrogenase (NADH) | L-homoserine + NAD+ ⇌ L-Aspartate 4-semialdehyde + H+ + NADH | cytosol | 1.1.1.3 | 903932.3.3523.peg or 903932.3.554.peg | -
homoserine dehydrogenase (NADPH) | L-homoserine + NADP+ ⇌ L-Aspartate 4-semialdehyde + H+ + NADPH | cytosol | 1.1.1.3 | 903932.3.3523.peg or 903932.3.554.peg | -
homoserine kinase | ATP + L-homoserine → ADP + H+ + O-phosphonato-L-homoserine(2-) | cytosol | 2.7.1.39 | 903932.3.840_6.peg | -
Threonine Synthase | H2O + O-phosphonato-L-homoserine(2-) → phosphate + L-threonine | cytosol | 4.2.3.1 | 903932.3.555.peg | -
L-Threonine Deaminase | L-threonine → 2-Oxobutanoate + Ammonium | cytosol | 4.3.1.19 | 903932.3.1105_2.peg or 903932.3.1898_2.peg or 903932.3.2674_3.peg | -
3-Phospho-D-glycerateNAD+ 2-oxidoreductase | 3-Phospho-D-glycerate + NAD+ ⇌ 3-phosphonatooxypyruvate(3-) + H+ + NADH | cytosol | 1.1.1.95 | ACIN5065_RS09330 | -
Phosphoserine Transaminase | 3-phosphonatooxypyruvate(3-) + L-glutamate → 2-Oxoglutarate + O-Phospho-L-serine | cytosol | 2.6.1.52 | 903932.3.434_2.peg | -
Phosphoserine Phosphatase (L-Serine) | H2O + O-Phospho-L-serine → phosphate + L-serine | cytosol | 3.1.3.3 | 903932.3.1039_4.peg or 903932.3.1085_4.peg or 903932.3.2994_4.peg or 903932.3.348_4.peg or 903932.3.693_4.peg | -
Glycine Hydroxymethyltransferase, Reversible | L-serine + 5,6,7,8-Tetrahydrofolate ⇌ Glycine + H2O + 5,10-Methylenetetrahydrofolate | cytosol | 2.1.2.1 | 903932.3.1749.peg | -
glycine-cleavage complex | Glycine + H+ + Lipoylprotein → S-Aminomethyldihydrolipoylprotein + CO2 | cytosol | 1.4.4.2 | ACIN5065_RS24035 or ACIN5065_RS21055 or ACIN5065_RS24030 or ACIN5065_RS07285 | -
glycine cleavage complex | S-Aminomethyldihydrolipoylprotein + 5,6,7,8-Tetrahydrofolate → Dihydrolipolprotein + 5,10-Methylenetetrahydrofolate + Ammonium | cytosol | 2.1.2.10 | ACIN5065_RS22850 and unknown gene | -
glycine-cleavage complex | Dihydrolipolprotein + NAD+ → H+ + Lipoylprotein + NADH | cytosol | 1.8.1.4 | ACIN5065_RS11130 or ((ACIN5065_RS07285 or ACIN5065_RS24035 or ACIN5065_RS21055 or ACIN5065_RS24030) and ACIN5065_RS22850) or (ACIN5065_RS22850 and unknown genes | -
d_Serine deaminase | D-serine → Ammonium + Pyruvate | cytosol | 4.3.1.18 | ACIN5065_RS15415 | -

Genes: ACIN5065_RS20305, 903932.3.2979_2.peg, 903932.3.1342.peg, ACIN5065_RS15185, ACIN5065_RS15180, ACIN5065_RS11825, ACIN5065_RS24035, ACIN5065_RS21055, ACIN5065_RS24030, ACIN5065_RS07285, ACIN5065_RS22850, ACIN5065_RS11130, 903932.3.1749.peg, ACIN5065_RS13095, 903932.3.3523.peg, 903932.3.554.peg, 903932.3.840_6.peg, ACIN5065_RS09330, 903932.3.434_2.peg, 903932.3.1039_4.peg, 903932.3.1085_4.peg, 903932.3.2994_4.peg, 903932.3.348_4.peg, 903932.3.693_4.peg, ACIN5065_RS15415, 903932.3.1105_2.peg, 903932.3.1898_2.peg, 903932.3.2674_3.peg, 903932.3.555.peg